Pathway: Metabolic pathways - Vespa crabro (European hornet) (part 3 of 9)
KEGG pathway vcrb01100
Organism: Vespa crabro (European hornet) (Eukaryotes > Animals > Insects > Hymenoptera)
Genes are placed on KEGG's reference pathway by orthology. The organism may not use every step.

## C1-unit interconversion, eukaryotes (module M00141, complete in this genome)
3) 5,10-Methenyltetrahydrofolate <=> 10-Formyltetrahydrofolate. 5,10-Methenyltetrahydrofolate + H2O <=> 10-Formyltetrahydrofolate + H+ (R01655, EC 3.5.4.9). Catalysed by methylenetetrahydrofolate dehydrogenase (NADP+) / methenyltetrahydrofolate cyclohydrolase / formyltetrahydrofolate synthetase: pug; methylenetetrahydrofolate dehydrogenase(NAD+) / 5,10-methenyltetrahydrofolate cyclohydrolase: Nmdmc.
4) 10-Formyltetrahydrofolate <=> Tetrahydrofolate. Tetrahydrofolate + Formate + ATP <=> ADP + Orthophosphate + 10-Formyltetrahydrofolate (R00943, EC 6.3.4.3). Catalysed by methylenetetrahydrofolate dehydrogenase (NADP+) / methenyltetrahydrofolate cyclohydrolase / formyltetrahydrofolate synthetase: pug.

## Tyrosine degradation, tyrosine => homogentisate (module M00044, complete in this genome)
1) L-Tyrosine <=> 3-(4-Hydroxyphenyl)pyruvate. L-Tyrosine + 2-Oxoglutarate <=> 3-(4-Hydroxyphenyl)pyruvate + L-Glutamate (R00734, EC 2.6.1.1, 2.6.1.5). Catalysed by tyrosine aminotransferase: Tat (124428879); aspartate aminotransferase, cytoplasmic: Got1 (124423101); aspartate aminotransferase, mitochondrial: Got2 (124424054).
2) 3-(4-Hydroxyphenyl)pyruvate <=> Homogentisate. 3-(4-Hydroxyphenyl)pyruvate + Oxygen <=> Homogentisate + CO2 (R02521, EC 1.13.11.27). Catalysed by 4-hydroxyphenylpyruvate dioxygenase: Hpd (124422526).
3) Homogentisate <=> 4-Maleylacetoacetate. Homogentisate + Oxygen <=> 4-Maleylacetoacetate (R02519, EC 1.13.11.5). Catalysed by homogentisate 1,2-dioxygenase: hgo (124429310).
4) 4-Maleylacetoacetate <=> 4-Fumarylacetoacetate (R03181, EC 5.2.1.2). Catalysed by maleylacetoacetate isomerase: 124424231.
5) 4-Fumarylacetoacetate <=> Acetoacetate + Fumarate. Acetoacetate + Fumarate <=> 4-Fumarylacetoacetate + H2O (R01364, EC 3.7.1.2). Catalysed by fumarylacetoacetase: Faa (124428496).

## Coenzyme A biosynthesis, pantothenate => CoA (module M00120, complete in this genome)
1) Pantothenate <=> D-4'-Phosphopantothenate. ATP + Pantothenate <=> ADP + D-4'-Phosphopantothenate (R03018, EC 2.7.1.33). Catalysed by type II pantothenate kinase: fbl (124423245).
2) D-4'-Phosphopantothenate <=> (R)-4'-Phosphopantothenoyl-L-cysteine. ATP + D-4'-Phosphopantothenate + L-Cysteine <=> AMP + Diphosphate + (R)-4'-Phosphopantothenoyl-L-cysteine (R04230, EC 6.3.2.51). Catalysed by phosphopantothenate---cysteine ligase (ATP): Ppcs (124429478).
3) (R)-4'-Phosphopantothenoyl-L-cysteine <=> Pantetheine 4'-phosphate. (R)-4'-Phosphopantothenoyl-L-cysteine <=> Pantetheine 4'-phosphate + CO2 (R03269, EC 4.1.1.36). Catalysed by phosphopantothenoylcysteine decarboxylase: Ppcdc (124431234).
4) Pantetheine 4'-phosphate <=> Dephospho-CoA. ATP + Pantetheine 4'-phosphate <=> Diphosphate + Dephospho-CoA (R03035, EC 2.7.7.3). Catalysed by phosphopantetheine adenylyltransferase / dephospho-CoA kinase: Ppat-Dpck (124427255).
5) Dephospho-CoA <=> CoA. ATP + Dephospho-CoA <=> ADP + CoA (R00130, EC 2.7.1.24). Catalysed by phosphopantetheine adenylyltransferase / dephospho-CoA kinase: Ppat-Dpck.

## Sphingosine biosynthesis (module M00099, complete in this genome)
1) Palmitoyl-CoA <=> 3-Dehydrosphinganine. Palmitoyl-CoA + L-Serine <=> 3-Dehydrosphinganine + CoA + CO2 (R01281, EC 2.3.1.50). Catalysed by serine palmitoyltransferase: Spt-I (124426775), lace (124430441).
2) 3-Dehydrosphinganine <=> Sphinganine. Sphinganine + NADP+ <=> 3-Dehydrosphinganine + NADPH + H+ (R02978, EC 1.1.1.102). Catalysed by 3-dehydrosphinganine reductase: Kdsr (124432866).
3) Sphinganine <=> Dihydroceramide. Acyl-CoA + Sphinganine <=> CoA + Dihydroceramide (R06517, EC 2.3.1.291). Catalysed by sphingoid base N-palmitoyltransferase: schlank (124429949).
4) Dihydroceramide <=> N-Acylsphingosine. Dihydroceramide + 2 Ferrocytochrome b5 + Oxygen + 2 H+ <=> N-Acylsphingosine + 2 Ferricytochrome b5 + 2 H2O (R06519, EC 1.14.19.17). Catalysed by sphingolipid 4-desaturase/C4-monooxygenase: ifc (124422791).
5) N-Acylsphingosine <=> Sphingosine. N-Acylsphingosine + H2O <=> Fatty acid + Sphingosine (R01494, EC 3.5.1.23). Catalysed by alkaline ceramidase: bwa (124422099); neutral ceramidase: CDase (124424845).

## N-glycan precursor trimming (module M00073, complete in this genome)
1) (Glc)3 (GlcNAc)2 (Man)9 (Asn)1 <=> (Glc)2 (GlcNAc)2 (Man)9 (Asn)1. H2O + G00009 <=> beta-D-Glucose + G00171 (R05979, EC 3.2.1.106). Catalysed by mannosyl-oligosaccharide glucosidase: GCS1 (124422441).
2) (Glc)2 (GlcNAc)2 (Man)9 (Asn)1 <=> (Glc)1 (GlcNAc)2 (Man)9 (Asn)1. H2O + G00171 <=> D-Glucose + G00010 (R05980, EC 3.2.1.207). Catalysed by mannosyl-oligosaccharide alpha-1,3-glucosidase: GCS2alpha (124428016), 124428017.
3) (Glc)1 (GlcNAc)2 (Man)9 (Asn)1 <=> (GlcNAc)2 (Man)9 (Asn)1. H2O + G00010 <=> D-Glucose + G00011 (R05981, EC 3.2.1.207). Catalysed by mannosyl-oligosaccharide alpha-1,3-glucosidase: GCS2alpha, 124428017.
4) (GlcNAc)2 (Man)9 (Asn)1 <=> (GlcNAc)2 (Man)8 (Asn)1. H2O + G00011 <=> D-Mannose + G10694 (R06722, EC 3.2.1.209). Catalysed by endoplasmic reticulum Man9GlcNAc2 1,2-alpha-mannosidase: alpha-Man-Ib (124431711).
5) (GlcNAc)2 (Man)8 (Asn)1 <=> (GlcNAc)2 (Man)5 (Asn)1. G10694 + 3 H2O <=> G00012 + 3 D-Mannose (R12479, EC 3.2.1.113). Catalysed by mannosyl-oligosaccharide alpha-1,2-mannosidase: 124424923.

## Molybdenum cofactor biosynthesis, GTP => molybdenum cofactor (module M00880, complete in this genome)
1) GTP <=> (8S)-3',8-Cyclo-7,8-dihydroguanosine 5'-triphosphate. GTP + S-Adenosyl-L-methionine + Reduced acceptor <=> (8S)-3',8-Cyclo-7,8-dihydroguanosine 5'-triphosphate + 5'-Deoxyadenosine + L-Methionine + Acceptor (R09394, EC 4.1.99.22). Catalysed by GTP 3',8-cyclase / cyclic pyranopterin monophosphate synthase: Mocs1 (124427756).
2) (8S)-3',8-Cyclo-7,8-dihydroguanosine 5'-triphosphate <=> Precursor Z. (8S)-3',8-Cyclo-7,8-dihydroguanosine 5'-triphosphate + H2O <=> Precursor Z + Diphosphate (R11372, EC 4.6.1.17). Catalysed by GTP 3',8-cyclase / cyclic pyranopterin monophosphate synthase: Mocs1.
3) Precursor Z <=> Molybdopterin. Precursor Z + 2 Thiocarboxy-[sulfur-carrier protein] <=> Molybdopterin + 2 Sulfur-carrier protein (R09395, EC 2.8.1.12). Catalysed by molybdopterin synthase catalytic subunit: Mocs2B (124424410).
4) Molybdopterin <=> Adenylated molybdopterin. ATP + Molybdopterin <=> Diphosphate + Adenylated molybdopterin (R09726, EC 2.7.7.75). Catalysed by gephyrin: cin (124423027).
5) Adenylated molybdopterin <=> Molybdoenzyme molybdenum cofactor. Adenylated molybdopterin + Molybdate <=> Molybdoenzyme molybdenum cofactor + AMP + H2O (R09735, EC 2.10.1.1). Catalysed by gephyrin: cin.

## Guanine ribonucleotide degradation, GMP => Urate (module M00959, complete in this genome)
1) GMP <=> Guanosine. GMP + H2O <=> Guanosine + Orthophosphate (R01227, EC 3.1.3.5). Catalysed by 5'-nucleotidase: Nt5b; 5'-nucleotidase: 124422362.
2) Guanosine <=> Guanine. Guanosine + Orthophosphate <=> Guanine + alpha-D-Ribose 1-phosphate (R02147, EC 2.4.2.1). Catalysed by purine-nucleoside phosphorylase: 124428946.
3) Guanine <=> Xanthine. Guanine + H2O <=> Xanthine + Ammonia (R01676, EC 3.5.4.3). Catalysed by guanine deaminase: DhpD (124427305).
4) Xanthine <=> Urate. Reaction R02103 (124424470, ry), as in step 7 of module M00958. Alternatively: Reaction R02107 (124424470, ry), as in step 7 of module M00958.

## Methionine degradation (module M00035, complete in this genome)
1) L-Methionine <=> S-Adenosyl-L-methionine. Orthophosphate + Diphosphate + S-Adenosyl-L-methionine <=> ATP + L-Methionine + H2O (R00177, EC 2.5.1.6). Catalysed by S-adenosylmethionine synthetase: Sam-S (124428774).
2) S-Adenosyl-L-methionine <=> S-Adenosyl-L-homocysteine. S-Adenosyl-L-methionine + DNA cytosine <=> S-Adenosyl-L-homocysteine + 5-Methylcytosine in DNA (R04858, EC 2.1.1.37). Catalysed by DNA (cytosine-5)-methyltransferase 1: 124426623.
3) S-Adenosyl-L-homocysteine <=> L-Homocysteine. S-Adenosyl-L-homocysteine + H2O <=> Adenosine + L-Homocysteine (R00192, EC 3.13.2.1). Catalysed by adenosylhomocysteinase: 124425767, Ahcy (124431890).
4) L-Serine + L-Homocysteine <=> L-Cystathionine. L-Serine + L-Homocysteine <=> L-Cystathionine + H2O (R01290, EC 4.2.1.22). Catalysed by cystathionine beta-synthase: Cbs (124432736).

## Adenine ribonucleotide biosynthesis, IMP => ADP,ATP (module M00049, complete in this genome)
1) IMP <=> N6-(1,2-Dicarboxyethyl)-AMP. GTP + IMP + L-Aspartate <=> GDP + Orthophosphate + N6-(1,2-Dicarboxyethyl)-AMP (R01135, EC 6.3.4.4). Catalysed by adenylosuccinate synthase: Adss (124425799).
2) N6-(1,2-Dicarboxyethyl)-AMP <=> AMP. N6-(1,2-Dicarboxyethyl)-AMP <=> Fumarate + AMP (R01083, EC 4.3.2.2). Catalysed by adenylosuccinate lyase: Adsl.
3) AMP => ADP. ATP + AMP <=> 2 ADP (R00127, EC 2.7.4.3). Catalysed by adenylate kinase: 124423706, Ak1 (124425161), Ak2 (124428638); adenylate kinase: Ak6 (124430565). Alternatively: Nucleoside triphosphate + AMP <=> NDP + ADP (R00333, EC 2.7.4.10). Catalysed by nucleoside-triphosphate--adenylate kinase: Ak3 (124427003).
4) ADP <=> ATP. ATP + NDP <=> ADP + Nucleoside triphosphate (R00331, EC 2.7.4.6). Catalysed by nucleoside-diphosphate kinase: awd, 124426442.

## Inositol phosphate metabolism, PI=> PIP2 => Ins(1,4,5)P3 => Ins(1,3,4,5)P4 (module M00130, complete in this genome)
1) 1-Phosphatidyl-D-myo-inositol <=> 1-Phosphatidyl-1D-myo-inositol 4-phosphate. ATP + 1-Phosphatidyl-D-myo-inositol <=> ADP + 1-Phosphatidyl-1D-myo-inositol 4-phosphate (R03361, EC 2.7.1.67). Catalysed by phosphatidylinositol 4-kinase A: Pi4KIIIalpha (124430034); phosphatidylinositol 4-kinase type 2: Pi4KIIalpha (124430943); phosphatidylinositol 4-kinase B: fwd (124425114).
2) 1-Phosphatidyl-1D-myo-inositol 4-phosphate <=> 1-Phosphatidyl-D-myo-inositol 4,5-bisphosphate. ATP + 1-Phosphatidyl-1D-myo-inositol 4-phosphate <=> ADP + 1-Phosphatidyl-D-myo-inositol 4,5-bisphosphate (R03469, EC 2.7.1.68). Catalysed by 1-phosphatidylinositol-4-phosphate 5-kinase: PIP5K59B (124423164).
3) 1-Phosphatidyl-D-myo-inositol 4,5-bisphosphate <=> D-myo-Inositol 1,4,5-trisphosphate. 1-Phosphatidyl-D-myo-inositol 4,5-bisphosphate + H2O <=> D-myo-Inositol 1,4,5-trisphosphate + 1,2-Diacyl-sn-glycerol (R03435, EC 3.1.4.11). Catalysed by phosphatidylinositol phospholipase C, gamma-1: sl (124424037); phosphatidylinositol phospholipase C, beta: 124427698, Plc21C (124430245), 124431998; phosphatidylinositol phospholipase C, epsilon: 124423705.
4) D-myo-Inositol 1,4,5-trisphosphate <=> 1D-myo-Inositol 1,3,4,5-tetrakisphosphate. ATP + D-myo-Inositol 1,4,5-trisphosphate <=> ADP + 1D-myo-Inositol 1,3,4,5-tetrakisphosphate (R03433, EC 2.7.1.127). Catalysed by 1D-myo-inositol-triphosphate 3-kinase: IP3K2 (124422914), IP3K1 (124425828).

## Inositol phosphate metabolism, Ins(1,3,4,5)P4 => Ins(1,3,4)P3 => myo-inositol (module M00131, complete in this genome)
1) 1D-myo-Inositol 1,3,4,5-tetrakisphosphate <=> 1D-myo-Inositol 1,3,4-trisphosphate. 1D-myo-Inositol 1,3,4,5-tetrakisphosphate + H2O <=> 1D-myo-Inositol 1,3,4-trisphosphate + Orthophosphate (R03430, EC 3.1.3.56). Catalysed by inositol polyphosphate 5-phosphatase INPP5A: 5PtaseI (124428538); inositol polyphosphate 5-phosphatase INPP5J/K: 124424911.
2) 1D-myo-Inositol 1,3,4-trisphosphate <=> D-myo-Inositol 3,4-bisphosphate. 1D-myo-Inositol 1,3,4-trisphosphate + H2O <=> D-myo-Inositol 3,4-bisphosphate + Orthophosphate (R03427, EC 3.1.3.57). Catalysed by inositol polyphosphate 1-phosphatase: Ipp (124424639).
3) D-myo-Inositol 3,4-bisphosphate <=> 1D-myo-Inositol 3-phosphate. D-myo-Inositol 3,4-bisphosphate + H2O <=> 1D-myo-Inositol 3-phosphate + Orthophosphate (R04372, EC 3.1.3.66). Catalysed by inositol polyphosphate-4-phosphatase: 124423280.
4) 1D-myo-Inositol 3-phosphate <=> myo-Inositol. 1D-myo-Inositol 3-phosphate + H2O <=> myo-Inositol + Orthophosphate (R01187, EC 3.1.3.25). Catalysed by myo-inositol-1(or 4)-monophosphatase: 124426963, 124426964, 124426966, 124430559.

## Glycosaminoglycan biosynthesis, linkage tetrasaccharide (module M00057, complete in this genome)
1) [Protein]-L-serine <=> (Xyl)1 (Ser)1. UDP-D-xylose + [Protein]-L-serine <=> UDP + G00154 (R05925, EC 2.4.2.26). Catalysed by protein xylosyltransferase: oxt (124423234).
2) (Xyl)1 (Ser)1 <=> (Gal)1 (Xyl)1 (Ser)1. UDP-D-galactose + G00154 <=> UDP + G00155 (R05926, EC 2.4.1.133). Catalysed by xylosylprotein 4-beta-galactosyltransferase: beta4GalT7 (124426634).
3) (Gal)1 (Xyl)1 (Ser)1 <=> (Gal)2 (Xyl)1 (Ser)1. UDP-D-galactose + G00155 <=> UDP + G00156 (R05927, EC 2.4.1.134). Catalysed by galactosylxylosylprotein 3-beta-galactosyltransferase: beta3GalTII (124430012).
4) (Gal)2 (Xyl)1 (Ser)1 <=> (Gal)2 (GlcA)1 (Xyl)1 (Ser)1. UDP-D-glucuronate + G00156 <=> UDP + G00157 (R05928, EC 2.4.1.135). Catalysed by galactosylgalactosylxylosylprotein 3-beta-glucuronosyltransferase 3: GlcAT-I (124429451).

## Glycine cleavage system (module M00621, complete in this genome)
1) Glycine + Lipoylprotein <=> [Protein]-S8-aminomethyldihydrolipoyllysine + CO2 (R03425, EC 1.4.4.2). Catalysed by glycine cleavage system P protein (glycine dehydrogenase): 124430671.
2) [Protein]-S8-aminomethyldihydrolipoyllysine + Tetrahydrofolate <=> Dihydrolipoylprotein + 5,10-Methylenetetrahydrofolate + Ammonia (R04125, EC 2.1.2.10). Catalysed by glycine cleavage system T protein (aminomethyltransferase): 124427310.
3) Dihydrolipoylprotein <=> Lipoylprotein. Dihydrolipoylprotein + NAD+ <=> Lipoylprotein + NADH + H+ (R03815, EC 1.8.1.4). Catalysed by dihydrolipoyl dehydrogenase: 124428512.
4) From the substrate of step 2: Glycine + Tetrahydrofolate <=> Ammonia + 5,10-Methylenetetrahydrofolate. Glycine + Tetrahydrofolate + NAD+ <=> 5,10-Methylenetetrahydrofolate + Ammonia + CO2 + NADH + H+ (R01221, EC 1.4.1.27). Catalysed by glycine cleavage system P protein (glycine dehydrogenase): 124430671; dihydrolipoyl dehydrogenase: 124428512; glycine cleavage system T protein (aminomethyltransferase): 124427310; glycine cleavage system H protein: ppl (124429503).

## Galactose degradation, Leloir pathway, galactose => alpha-D-glucose-1P (module M00632, complete in this genome)
1) D-Galactose <=> alpha-D-Galactose (R10619, EC 5.1.3.3). Catalysed by aldose 1-epimerase: 124426126, 124426758, 124429319.
2) alpha-D-Galactose <=> alpha-D-Galactose 1-phosphate. ATP + alpha-D-Galactose <=> ADP + alpha-D-Galactose 1-phosphate (R01092, EC 2.7.1.6). Catalysed by galactokinase: 124428130.
3) alpha-D-Galactose 1-phosphate + UDP-glucose <=> UDP-alpha-D-galactose + D-Glucose 1-phosphate. UDP-glucose + alpha-D-Galactose 1-phosphate <=> D-Glucose 1-phosphate + UDP-alpha-D-galactose (R00955, EC 2.7.7.12). Catalysed by UDPglucose--hexose-1-phosphate uridylyltransferase: Galt (124423120).
4) UDP-alpha-D-galactose <=> UDP-glucose. UDP-glucose <=> UDP-alpha-D-galactose (R00291, EC 5.1.3.2). Catalysed by UDP-glucose 4-epimerase: Gale (124421852), 124423180.

## Fatty acid biosynthesis, initiation (module M00082, complete in this genome)
1) Acetyl-CoA <=> Malonyl-CoA. ATP + Acetyl-CoA + HCO3- <=> ADP + Orthophosphate + Malonyl-CoA (R00742, EC 6.4.1.2). Catalysed by acetyl-CoA carboxylase / biotin carboxylase 1: ACC (124423014).
2) Malonyl-CoA <=> Malonyl-[acyl-carrier protein]. Malonyl-CoA + Acyl-carrier protein <=> CoA + Malonyl-[acyl-carrier protein] (R01626, EC 2.3.1.39, 2.3.1.85). Catalysed by [acyl-carrier-protein] S-malonyltransferase: beg (124427091); fatty acid synthase, animal type: 124422755, 124423598, 124424757, 124424810, 124424978, FASN1, 124430420, 124430421, 124430423, 124430451.
3) From the substrate of step 1: Acetyl-CoA <=> Acetyl-[acyl-carrier protein]. Acetyl-CoA + Acyl-carrier protein <=> CoA + Acetyl-[acyl-carrier protein] (R01624, EC 2.3.1.85). Catalysed by fatty acid synthase, animal type: 124422755, 124423598, 124424757, 124424810, 124424978, FASN1, 124430420, 124430421, 124430423, 124430451.
4) Acetyl-[acyl-carrier protein] + Malonyl-[acyl-carrier protein] <=> Acetoacetyl-[acp]. Reaction R04355 (124422755, 124423598, 124424757, 124424810, 124424978, FASN1, 124430420, 124430421, 124430423, 124430451, 124424878), as in step 1 of module M00083.

## Triacylglycerol biosynthesis (module M00089, complete in this genome)
1) sn-Glycerol 3-phosphate <=> 1-Acyl-sn-glycerol 3-phosphate. sn-Glycerol 3-phosphate + Acyl-CoA <=> 1-Acyl-sn-glycerol 3-phosphate + CoA (R00851, EC 2.3.1.15). Catalysed by glycerol-3-phosphate O-acyltransferase 1/2: mino (124431639); glycerol-3-phosphate O-acyltransferase 3/4: Gpat4 (124427080).
2) 1-Acyl-sn-glycerol 3-phosphate <=> Phosphatidate. Phosphatidate + CoA <=> 1-Acyl-sn-glycerol 3-phosphate + Acyl-CoA (R02241, EC 2.3.1.51). Catalysed by lysophosphatidate acyltransferase: Agpat1 (124423309); lysocardiolipin and lysophospholipid acyltransferase: 124424042; lysophospholipid acyltransferase 1/2: oys (124431078); lysophosphatidic acid acyltransferase / lysophosphatidylinositol acyltransferase: 124421607.
3) Phosphatidate <=> 1,2-Diacyl-sn-glycerol. Phosphatidate + H2O <=> 1,2-Diacyl-sn-glycerol + Orthophosphate (R02239, EC 3.1.3.4). Catalysed by phospholipid phosphatase: 124425129, wun (124427136); phosphatidate phosphatase LPIN: Lpin (124426358).
4) 1,2-Diacyl-sn-glycerol <=> Triacylglycerol. Triacylglycerol + CoA <=> 1,2-Diacyl-sn-glycerol + Acyl-CoA (R02251, EC 2.3.1.20). Catalysed by diacylglycerol O-acyltransferase 1: mdy (124428482).

## UDP-GlcNAc biosynthesis, eukaryotes, Fru-6P => UDP-GlcNAc (module M00892, complete in this genome)
1) D-Fructose 6-phosphate <=> D-Glucosamine 6-phosphate. L-Glutamine + D-Fructose 6-phosphate <=> L-Glutamate + D-Glucosamine 6-phosphate (R00768, EC 2.6.1.16). Catalysed by glutamine---fructose-6-phosphate transaminase (isomerizing): 124426227.
2) D-Glucosamine 6-phosphate <=> N-Acetyl-D-glucosamine 6-phosphate. Acetyl-CoA + D-Glucosamine 6-phosphate <=> CoA + N-Acetyl-D-glucosamine 6-phosphate (R02058, EC 2.3.1.4). Catalysed by glucosamine-phosphate N-acetyltransferase: Gnpnat (124427682).
3) N-Acetyl-D-glucosamine 6-phosphate <=> N-Acetyl-alpha-D-glucosamine 1-phosphate (R08193, EC 5.4.2.3). Catalysed by phosphoacetylglucosamine mutase: nst (124428823).
4) N-Acetyl-alpha-D-glucosamine 1-phosphate <=> UDP-N-acetyl-alpha-D-glucosamine. UTP + N-Acetyl-alpha-D-glucosamine 1-phosphate <=> Diphosphate + UDP-N-acetyl-alpha-D-glucosamine (R00416, EC 2.7.7.23). Catalysed by UDP-N-acetylglucosamine/UDP-N-acetylgalactosamine diphosphorylase: mmy (124428472).

## Proline metabolism (module M00972, complete in this genome)
1) L-Ornithine <=> L-Glutamate 5-semialdehyde. L-Ornithine + 2-Oxoglutarate <=> L-Glutamate 5-semialdehyde + L-Glutamate (R00667, EC 2.6.1.13). Catalysed by ornithine--oxo-acid transaminase: 124431223, 124431224.
2) L-Glutamate 5-semialdehyde <=> (S)-1-Pyrroline-5-carboxylate. L-Glutamate 5-semialdehyde <=> (S)-1-Pyrroline-5-carboxylate + H2O (R03314). Non-enzymatic.
3) (S)-1-Pyrroline-5-carboxylate <=> L-Proline. L-Proline + NAD+ <=> (S)-1-Pyrroline-5-carboxylate + NADH + H+ (R01248, EC 1.5.1.2). Catalysed by pyrroline-5-carboxylate reductase: P5cr-2 (124422358), P5cr (124430255). Alternatively: L-Proline + NADP+ <=> (S)-1-Pyrroline-5-carboxylate + NADPH + H+ (R01251, EC 1.5.1.2). Catalysed by pyrroline-5-carboxylate reductase: P5cr-2, P5cr.
4) L-Proline <=> (S)-1-Pyrroline-5-carboxylate. L-Proline + Quinone <=> (S)-1-Pyrroline-5-carboxylate + Hydroquinone (R01253, EC 1.5.5.2). Catalysed by proline dehydrogenase: slgA (124428732).

## GPI-anchor remodeling (module M00983, complete in this genome)
1) C22970 <=> C22971. C22970 + H2O <=> C22971 + Hexadecanoic acid (R13398, EC 3.-.-.-). Catalysed by GPI inositol-deacylase: PGAP1 (124423010).
2) C22971 <=> C22963. C22971 + H2O <=> C22963 + Ethanolamine phosphate (R13399, EC 3.1.-.-). Catalysed by ethanolamine phosphate phosphodiesterase: PGAP5 (124422758).
3) C22963 <=> C22964. C22963 + H2O <=> C22964 + Unsaturated fatty acid (R13394, EC 3.1.1.-). Catalysed by post-GPI attachment to proteins factor 3: PGAP3 (124421657).
4) C22964 <=> C22965. C22964 + Stearoyl-CoA <=> C22965 + CoA (R13396, EC 2.3.1.-). Catalysed by post-GPI attachment to proteins factor 2: 124421577, 124422341.

## Serine biosynthesis, glycerate-3P => serine (module M00020, complete in this genome)
1) 3-Phospho-D-glycerate <=> 3-Phosphonooxypyruvate. 3-Phospho-D-glycerate + NAD+ <=> 3-Phosphonooxypyruvate + NADH + H+ (R01513, EC 1.1.1.95). Catalysed by D-3-phosphoglycerate dehydrogenase / 2-oxoglutarate reductase: 124430180.
2) 3-Phosphonooxypyruvate <=> O-Phospho-L-serine. O-Phospho-L-serine + 2-Oxoglutarate <=> 3-Phosphonooxypyruvate + L-Glutamate (R04173, EC 2.6.1.52). Catalysed by phosphoserine aminotransferase: 124432877.
3) O-Phospho-L-serine <=> L-Serine. O-Phospho-L-serine + H2O <=> L-Serine + Orthophosphate (R00582, EC 3.1.3.3). Catalysed by phosphoserine phosphatase: aay (124426826).

## GABA (gamma-Aminobutyrate) shunt (module M00027, complete in this genome)
1) L-Glutamate <=> 4-Aminobutanoate. L-Glutamate <=> 4-Aminobutanoate + CO2 (R00261, EC 4.1.1.15). Catalysed by glutamate decarboxylase: Gad1 (124428495).
2) 4-Aminobutanoate <=> Succinate semialdehyde. 4-Aminobutanoate + 2-Oxoglutarate <=> Succinate semialdehyde + L-Glutamate (R01648, EC 2.6.1.19). Catalysed by 4-aminobutyrate aminotransferase / (S)-3-amino-2-methylpropionate transaminase: Gabat (124428005).
3) Succinate semialdehyde <=> Succinate. Succinate semialdehyde + NAD+ + H2O <=> Succinate + NADH + H+ (R00713, EC 1.2.1.24). Catalysed by succinate-semialdehyde dehydrogenase: Ssadh (124432926).

## C10-C20 isoprenoid biosynthesis, non-plant eukaryotes (module M00367, complete in this genome)
1) Dimethylallyl diphosphate + Isopentenyl diphosphate <=> Geranyl diphosphate. Dimethylallyl diphosphate + Isopentenyl diphosphate <=> Diphosphate + Geranyl diphosphate (R01658, EC 2.5.1.1). Catalysed by farnesyl diphosphate synthase: Fpps (124429614); geranylgeranyl diphosphate synthase, type III: qm (124425608).
2) Geranyl diphosphate + Isopentenyl diphosphate <=> trans,trans-Farnesyl diphosphate. Geranyl diphosphate + Isopentenyl diphosphate <=> Diphosphate + trans,trans-Farnesyl diphosphate (R02003, EC 2.5.1.10). Catalysed by farnesyl diphosphate synthase: Fpps; geranylgeranyl diphosphate synthase, type III: qm.
3) trans,trans-Farnesyl diphosphate + Isopentenyl diphosphate <=> Geranylgeranyl diphosphate. trans,trans-Farnesyl diphosphate + Isopentenyl diphosphate <=> Diphosphate + Geranylgeranyl diphosphate (R02061, EC 2.5.1.29). Catalysed by geranylgeranyl diphosphate synthase, type III: qm.

## Inositol phosphate metabolism, Ins(1,3,4)P3 => phytate (module M00132, complete in this genome)
1) 1D-myo-Inositol 1,3,4-trisphosphate <=> 1D-myo-Inositol 1,3,4,6-tetrakisphosphate. ATP + 1D-myo-Inositol 1,3,4-trisphosphate <=> ADP + 1D-myo-Inositol 1,3,4,6-tetrakisphosphate (R03429, EC 2.7.1.159). Catalysed by inositol-1,3,4-trisphosphate 5/6-kinase / inositol-tetrakisphosphate 1-kinase: 124428021.
2) 1D-myo-Inositol 1,3,4,6-tetrakisphosphate <=> 1D-myo-Inositol 1,3,4,5,6-pentakisphosphate. ATP + 1D-myo-Inositol 1,3,4,6-tetrakisphosphate <=> ADP + 1D-myo-Inositol 1,3,4,5,6-pentakisphosphate (R03478, EC 2.7.1.140). Catalysed by inositol-polyphosphate multikinase: Ipk2 (124424744).
3) 1D-myo-Inositol 1,3,4,5,6-pentakisphosphate <=> Phytic acid. Phytic acid + ADP <=> 1D-myo-Inositol 1,3,4,5,6-pentakisphosphate + ATP (R05202, EC 2.7.1.158). Catalysed by inositol-pentakisphosphate 2-kinase: Ipk1 (124429509).

## Glycosaminoglycan biosynthesis, heparan sulfate backbone (module M00059, complete in this genome)
1) (Gal)2 (GlcA)1 (Xyl)1 (Ser)1 <=> (Gal)2 (GlcA)1 (GlcNAc)1 (Xyl)1 (Ser)1. UDP-N-acetyl-D-glucosamine + G00157 <=> UDP + G00162 (R05930, EC 2.4.1.223). Catalysed by alpha-1,4-N-acetylglucosaminyltransferase EXTL3: botv (124425186).
2) (Gal)2 (GlcA)1 (GlcNAc)1 (Xyl)1 (Ser)1 <=> (Gal)2 (GlcA)2 (GlcNAc)1 (Xyl)1 (Ser)1. UDP-D-glucuronate + G00162 <=> UDP + G00163 (R05935, EC 2.4.1.225). Catalysed by glucuronyl/N-acetylglucosaminyl transferase EXT1: ttv (124426496); glucuronyl/N-acetylglucosaminyl transferase EXT2: sotv (124425504).
3) (Gal)2 (GlcA)2 (GlcNAc)1 (Xyl)1 (Ser)1 <=> (Gal)2 (GlcA)2 (GlcNAc)2 (Xyl)1 (Ser)1. UDP-N-acetyl-D-glucosamine + G00163 <=> UDP + G00164 (R05936, EC 2.4.1.224). Catalysed by alpha-1,4-N-acetylglucosaminyltransferase EXTL3: botv.

## Proline biosynthesis, glutamate => proline (module M00015, complete in this genome)
1) L-Glutamate <=> L-Glutamyl 5-phosphate. ATP + L-Glutamate <=> ADP + L-Glutamyl 5-phosphate (R00239, EC 2.7.2.11). Catalysed by delta-1-pyrroline-5-carboxylate synthetase: P5CS (124431464).
2) L-Glutamyl 5-phosphate <=> L-Glutamate 5-semialdehyde. L-Glutamate 5-semialdehyde + Orthophosphate + NADP+ <=> L-Glutamyl 5-phosphate + NADPH + H+ (R03313, EC 1.2.1.41). Catalysed by delta-1-pyrroline-5-carboxylate synthetase: P5CS.
3) L-Glutamate 5-semialdehyde <=> (S)-1-Pyrroline-5-carboxylate. L-Glutamate 5-semialdehyde <=> (S)-1-Pyrroline-5-carboxylate + H2O (R03314). Non-enzymatic.
4) (S)-1-Pyrroline-5-carboxylate <=> L-Proline. Reaction R01251 (P5cr-2, P5cr), as in step 3 of module M00972.

## Acylglycerol degradation (module M00098, complete in this genome)
1) Triacylglycerol <=> 1,2-Diacyl-sn-glycerol. Triacylglycerol + H2O <=> 1,2-Diacyl-sn-glycerol + Fatty acid (R02250, EC 3.1.1.3). Catalysed by pancreatic triacylglycerol lipase: 124427580, 124429601, 124429642; patatin-like phospholipase domain-containing protein 2: bmm (124429811).
2) 1,2-Diacyl-sn-glycerol <=> 1-Acylglycerol. 1,2-Diacyl-sn-glycerol + H2O <=> 1-Acylglycerol + Fatty acid (R02687, EC 3.1.1.3). Catalysed by pancreatic triacylglycerol lipase: 124427580, 124429601, 124429642; patatin-like phospholipase domain-containing protein 2: bmm.
3) 1-Acylglycerol <=> Glycerol. 1-Acylglycerol + H2O <=> Glycerol + Fatty acid (R01351, EC 3.1.1.23). Catalysed by abhydrolase domain-containing protein 16A: 124424257.

## UDP-Glc biosynthesis, Glc => UDP-Glc (module M00549, complete in this genome)
1) alpha-D-Glucose <=> alpha-D-Glucose 6-phosphate. Reaction R01786 (Hex-A, 124426541), as in step 1 of module M00001.
2) alpha-D-Glucose 6-phosphate <=> D-Glucose 1-phosphate. D-Glucose 1-phosphate <=> alpha-D-Glucose 6-phosphate (R00959, EC 5.4.2.2). Catalysed by phosphoglucomutase: Pgm1 (124429234); phosphoglucomutase / phosphopentomutase: Pgm2a (124424820).
3) D-Glucose 1-phosphate <=> UDP-glucose. UTP + D-Glucose 1-phosphate <=> Diphosphate + UDP-glucose (R00289, EC 2.7.7.9). Catalysed by UTP--glucose-1-phosphate uridylyltransferase: UGP (124424830).

## Phosphatidylcholine (PC) biosynthesis, choline => PC (module M00090, complete in this genome)
1) Choline <=> Choline phosphate. ATP + Choline <=> ADP + Choline phosphate (R01021, EC 2.7.1.32). Catalysed by choline/ethanolamine kinase: 124429321.
2) Choline phosphate <=> CDP-choline. CTP + Choline phosphate <=> Diphosphate + CDP-choline (R01890, EC 2.7.7.15). Catalysed by choline-phosphate cytidylyltransferase: 124425732.
3) CDP-choline <=> Phosphatidylcholine. CDP-choline + 1,2-Diacyl-sn-glycerol <=> CMP + Phosphatidylcholine (R01321, EC 2.7.8.2). Catalysed by choline/ethanolamine phosphotransferase: bbc (124422950).

## Phosphatidylethanolamine (PE) biosynthesis, ethanolamine => PE (module M00092, complete in this genome)
1) Ethanolamine <=> Ethanolamine phosphate. ATP + Ethanolamine <=> ADP + Ethanolamine phosphate (R01468, EC 2.7.1.82). Catalysed by ethanolamine kinase: eas (124426429); choline/ethanolamine kinase: 124429321.
2) Ethanolamine phosphate <=> CDP-ethanolamine. CTP + Ethanolamine phosphate <=> Diphosphate + CDP-ethanolamine (R02038, EC 2.7.7.14). Catalysed by ethanolamine-phosphate cytidylyltransferase: Pect (124425884).
3) CDP-ethanolamine <=> Phosphatidylethanolamine. CDP-ethanolamine + 1,2-Diacyl-sn-glycerol <=> CMP + Phosphatidylethanolamine (R02057, EC 2.7.8.1). Catalysed by ethanolaminephosphotransferase: 124426446; choline/ethanolamine phosphotransferase: bbc.

## Lipoic acid biosynthesis, animals and bacteria, octanoyl-ACP => dihydrolipoyl-H => dihydrolipoyl-E2 (module M00883, complete in this genome)
1) Octanoyl-[acp] <=> [Glycine cleavage system H]-N6-octanoyl-L-lysine. Octanoyl-[acp] + Glycine cleavage system H <=> [Glycine cleavage system H]-N6-octanoyl-L-lysine + Acyl-carrier protein (R12428, EC 2.3.1.181). Catalysed by lipoyl(octanoyl) transferase 2: Lipt2 (124424176).
2) [Glycine cleavage system H]-N6-octanoyl-L-lysine <=> Dihydrolipoylprotein. [Glycine cleavage system H]-N6-octanoyl-L-lysine + [Fe-S] cluster scaffold protein carrying a [4Fe-4S]2+ cluster + 2 S-Adenosyl-L-methionine + 2 Reduced [2Fe-2S] ferredoxin + 8 H+ <=> Dihydrolipoylprotein + [Fe-S] cluster scaffold protein + 2 Hydrogen sulfide + 4 Fe2+ + 2 L-Methionine + 2 5'-Deoxyadenosine + 2 Oxidized [2Fe-2S] ferredoxin (R12424, EC 2.8.1.8). Catalysed by lipoyl synthase: Las (124425646).
3) Dihydrolipoylprotein <=> Enzyme N6-(dihydrolipoyl)lysine. Dihydrolipoylprotein + Lipoyl-carrier protein E2 <=> Glycine cleavage system H + Enzyme N6-(dihydrolipoyl)lysine (R12432, EC 2.3.1.204). Catalysed by lipoyltransferase 1: Lipt1 (124432933).

## Molting hormone biosynthesis, insects, 2,22,25-trideoxyecdysone => ecdysone => 20-hydroxyecdysone (module M01013, complete in this genome)
1) 2,22,25-Trideoxyecdysone <=> 2,22-Dideoxyecdysone (R08133, EC 1.14.-.-). Catalysed by ecdysteroid 25-hydroxylase: phtm (124432190).
2) 2,22-Dideoxyecdysone <=> 2-Deoxyecdysone. 2,22-Dideoxyecdysone + Oxygen + 2 Reduced adrenal ferredoxin + 2 H+ <=> 2-Deoxyecdysone + 2 Oxidized adrenal ferredoxin + H2O (R08134, EC 1.14.15.44). Catalysed by 3-dehydro-2,22-dideoxyecdysone 22-hydroxylase: dib (124423880).
3) 2-Deoxyecdysone <=> Ecdysone (R08135, EC 1.14.-.-). Catalysed by ecdysteroid 2-hydroxylase: sad (124431102).
4) Ecdysone <=> 20-Hydroxyecdysone. Ecdysone + Reduced acceptor + Oxygen <=> 20-Hydroxyecdysone + Acceptor + H2O (R02374, EC 1.14.99.22). Catalysed by ecdysone 20-monooxygenase: shd (124429609).

## GDP-Man biosynthesis, Man => GDP-Man (module M01015, complete in this genome)
1) D-Mannose <=> D-Mannose 6-phosphate. ATP + D-Mannose <=> ADP + D-Mannose 6-phosphate (R01326, EC 2.7.1.1). Catalysed by hexokinase: Hex-A, 124426541.
2) D-Mannose 6-phosphate <=> D-Mannose 1-phosphate (R01818, EC 5.4.2.8). Catalysed by phosphomannomutase: Pmm2 (124430015).
3) D-Mannose 1-phosphate <=> GDP-mannose. GTP + D-Mannose 1-phosphate <=> Diphosphate + GDP-mannose (R00885, EC 2.7.7.13). Catalysed by mannose-1-phosphate guanylyltransferase: Gmppb (124426411), Gmppa (124431796).

## Polyamine biosynthesis, arginine => ornithine => putrescine (module M00134, complete in this genome)
1) L-Arginine <=> L-Ornithine. L-Arginine + H2O <=> L-Ornithine + Urea (R00551, EC 3.5.3.1). Catalysed by arginase: arg (124428837).
2) L-Ornithine <=> Putrescine. L-Ornithine <=> Putrescine + CO2 (R00670, EC 4.1.1.17). Catalysed by ornithine decarboxylase: 124432398, 124432399, 124432407, 124432421, 124432486, 124432487, 124432488, 124432501.

## Glutathione biosynthesis, glutamate => glutathione (module M00118, complete in this genome)
1) L-Glutamate <=> gamma-L-Glutamyl-L-cysteine. ATP + L-Glutamate + L-Cysteine <=> ADP + Orthophosphate + gamma-L-Glutamyl-L-cysteine (R00894, EC 6.3.2.2). Catalysed by glutamate---cysteine ligase catalytic subunit: Gclc (124421775); glutamate---cysteine ligase regulatory subunit: Gclm (124432422).
2) gamma-L-Glutamyl-L-cysteine <=> Glutathione. ATP + gamma-L-Glutamyl-L-cysteine + Glycine <=> ADP + Orthophosphate + Glutathione (R00497, EC 6.3.2.3). Catalysed by glutathione synthase: 124422471, 124429293.

## Sphingosine degradation (module M00100, complete in this genome)
1) Sphingosine <=> Sphingosine 1-phosphate. Sphingosine + ATP <=> Sphingosine 1-phosphate + ADP (R01926, EC 2.7.1.91). Catalysed by sphingosine kinase: Sk2 (124430906).
2) Sphingosine 1-phosphate <=> Ethanolamine phosphate. Sphingosine 1-phosphate <=> Ethanolamine phosphate + Hexadecenal (R06516, EC 4.1.2.27). Catalysed by sphinganine-1-phosphate aldolase: Sply (124428974).

## Glycogen degradation, glycogen => glucose-6P (module M00855, complete in this genome)
1) Starch <=> D-Glucose 1-phosphate. Starch + Orthophosphate <=> Amylose + D-Glucose 1-phosphate (R02111, EC 2.4.1.1). Catalysed by glycogen phosphorylase: Glyp (124430439); glycogen debranching enzyme: 124424093.
2) D-Glucose 1-phosphate <=> D-Glucose 6-phosphate (R08639, EC 5.4.2.2). Catalysed by phosphoglucomutase: Pgm1.
